iMK_draft06 (jdtibochab/sensitivityAnalysis): Triacylglycerol biosynthesis (part 6 of 12)
Organism: an organism or community that the file does not name
1056 reactions and 4 genes.
The model file names no subsystems; reactions are grouped by the subsystem or pathway that their identifiers have in BiGG, VMH, KEGG or MetaCyc, so a group may be only a fragment of its pathway.

448. Phospholipid: diacylglycerol acyltransferase (16:1(9Z)/14:0/16:0)
   1,2-Diacyl-sn-glycerol(16:1(9Z)/14:0) + Phosphatidylethanolamine(18:2(9Z,12Z)/16:0) => 1-18:2(9Z,12Z)-2-lysophosphatidylethanolamine + Triacylglycerol (16:1(9Z)/14:0/16:0)  (cytosol)
   Genes: CylT024712-RA or CylT028751-RA
   Note: Reaction included by getModelFromHomology

449. Phospholipid: diacylglycerol acyltransferase (16:0/16:0/16:0)
   1,2-Diacyl-sn-glycerol (dihexadecanoyl, n-C16:0) + Phosphatidylcholine(14:0/16:0) => 1-14:0-2-lysophosphatidylcholine + Triacylglycerol (16:0/16:0/16:0)  (cytosol)
   Genes: CylT024712-RA or CylT028751-RA
   Note: Reaction included by getModelFromHomology

450. Phospholipid: diacylglycerol acyltransferase (16:0/16:0/16:0)
   1,2-Diacyl-sn-glycerol (dihexadecanoyl, n-C16:0) + Phosphatidylcholine(16:0/16:0) => 1-16:0-2-lysophosphatidylcholine + Triacylglycerol (16:0/16:0/16:0)  (cytosol)
   Genes: CylT024712-RA or CylT028751-RA
   Note: Reaction included by getModelFromHomology

451. Phospholipid: diacylglycerol acyltransferase (16:0/16:0/16:0)
   1,2-Diacyl-sn-glycerol (dihexadecanoyl, n-C16:0) + Phosphatidylcholine(16:1(9Z)/16:0) => 1-16:1(9Z)-2-lysophosphatidylcholine + Triacylglycerol (16:0/16:0/16:0)  (cytosol)
   Genes: CylT024712-RA or CylT028751-RA
   Note: Reaction included by getModelFromHomology

452. Phospholipid: diacylglycerol acyltransferase (16:0/16:0/16:0)
   1,2-Diacyl-sn-glycerol (dihexadecanoyl, n-C16:0) + Phosphatidylcholine(18:0/16:0) => 1-18:0-2-lysophosphatidylcholine + Triacylglycerol (16:0/16:0/16:0)  (cytosol)
   Genes: CylT024712-RA or CylT028751-RA
   Note: Reaction included by getModelFromHomology

453. Phospholipid: diacylglycerol acyltransferase (16:0/16:0/16:0)
   1,2-Diacyl-sn-glycerol (dihexadecanoyl, n-C16:0) + Phosphatidylcholine(18:1(9Z)/16:0) => 1-18:1(9Z)-2-lysophosphatidylcholine + Triacylglycerol (16:0/16:0/16:0)  (cytosol)
   Genes: CylT024712-RA or CylT028751-RA
   Note: Reaction included by getModelFromHomology

454. Phospholipid: diacylglycerol acyltransferase (16:0/16:0/16:0)
   1,2-Diacyl-sn-glycerol (dihexadecanoyl, n-C16:0) + Phosphatidylcholine(20:5(5Z,8Z,11Z,14Z,17Z)/16:0) => 1-20:5(5Z,8Z,11Z,14Z,17Z)-2-lysophosphatidylcholine + Triacylglycerol (16:0/16:0/16:0)  (cytosol)
   Genes: CylT024712-RA or CylT028751-RA
   Note: Reaction included by getModelFromHomology

455. Phospholipid: diacylglycerol acyltransferase (16:0/16:0/16:0)
   1,2-Diacyl-sn-glycerol (dihexadecanoyl, n-C16:0) + Phosphatidylcholine(22:6(4Z,7Z,10Z,13Z,16Z,19Z)/16:0) => 1-22:6(4Z,7Z,10Z,13Z,16Z,19Z)-2-lysophosphatidylcholine + Triacylglycerol (16:0/16:0/16:0)  (cytosol)
   Genes: CylT024712-RA or CylT028751-RA
   Note: Reaction included by getModelFromHomology

456. Phospholipid: diacylglycerol acyltransferase (16:0/16:0/16:0)
   1,2-Diacyl-sn-glycerol (dihexadecanoyl, n-C16:0) + Phosphatidylcholine(18:2(9Z,12Z)/16:0) => 1-18:2(9Z,12Z)-2-lysophosphatidylcholine + Triacylglycerol (16:0/16:0/16:0)  (cytosol)
   Genes: CylT024712-RA or CylT028751-RA
   Note: Reaction included by getModelFromHomology

457. Phospholipid: diacylglycerol acyltransferase (16:0/16:0/16:0)
   1,2-Diacyl-sn-glycerol (dihexadecanoyl, n-C16:0) + Phosphatidylethanolamine(14:0/16:0) => 1-Acyl-sn-glycero-3-phosphoethanolamine (n-C14:0) + Triacylglycerol (16:0/16:0/16:0)  (cytosol)
   Genes: CylT024712-RA or CylT028751-RA
   Note: Reaction included by getModelFromHomology

458. Phospholipid: diacylglycerol acyltransferase (16:0/16:0/16:0)
   1,2-Diacyl-sn-glycerol (dihexadecanoyl, n-C16:0) + Phosphatidylethanolamine (dihexadecanoyl, n-C16:0) => 1-Acyl-sn-glycero-3-phosphoethanolamine (n-C16:0) + Triacylglycerol (16:0/16:0/16:0)  (cytosol)
   Genes: CylT024712-RA or CylT028751-RA
   Note: Reaction included by getModelFromHomology

459. Phospholipid: diacylglycerol acyltransferase (16:0/16:0/16:0)
   1,2-Diacyl-sn-glycerol (dihexadecanoyl, n-C16:0) + Phosphatidylethanolamine(16:1(9Z)/16:0) => 1-Acyl-sn-glycero-3-phosphoethanolamine (n-C16:1) + Triacylglycerol (16:0/16:0/16:0)  (cytosol)
   Genes: CylT024712-RA or CylT028751-RA
   Note: Reaction included by getModelFromHomology

460. Phospholipid: diacylglycerol acyltransferase (16:0/16:0/16:0)
   1,2-Diacyl-sn-glycerol (dihexadecanoyl, n-C16:0) + Phosphatidylethanolamine(18:0/16:0) => 1-Acyl-sn-glycero-3-phosphoethanolamine (n-C18:0) + Triacylglycerol (16:0/16:0/16:0)  (cytosol)
   Genes: CylT024712-RA or CylT028751-RA
   Note: Reaction included by getModelFromHomology

461. Phospholipid: diacylglycerol acyltransferase (16:0/16:0/16:0)
   1,2-Diacyl-sn-glycerol (dihexadecanoyl, n-C16:0) + Phosphatidylethanolamine(18:1(9Z)/16:0) => 1-Acyl-sn-glycero-3-phosphoethanolamine (n-C18:1) + Triacylglycerol (16:0/16:0/16:0)  (cytosol)
   Genes: CylT024712-RA or CylT028751-RA
   Note: Reaction included by getModelFromHomology

462. Phospholipid: diacylglycerol acyltransferase (16:0/16:0/16:0)
   1,2-Diacyl-sn-glycerol (dihexadecanoyl, n-C16:0) + Phosphatidylethanolamine(20:5(5Z,8Z,11Z,14Z,17Z)/16:0) => 1-20:5(5Z,8Z,11Z,14Z,17Z)-2-lysophosphatidylethanolamine + Triacylglycerol (16:0/16:0/16:0)  (cytosol)
   Genes: CylT024712-RA or CylT028751-RA
   Note: Reaction included by getModelFromHomology

463. Phospholipid: diacylglycerol acyltransferase (16:0/16:0/16:0)
   1,2-Diacyl-sn-glycerol (dihexadecanoyl, n-C16:0) + Phosphatidylethanolamine(22:6(4Z,7Z,10Z,13Z,16Z,19Z)/16:0) => 1-22:6(4Z,7Z,10Z,13Z,16Z,19Z)-2-lysophosphatidylethanolamine + Triacylglycerol (16:0/16:0/16:0)  (cytosol)
   Genes: CylT024712-RA or CylT028751-RA
   Note: Reaction included by getModelFromHomology

464. Phospholipid: diacylglycerol acyltransferase (16:0/16:0/16:0)
   1,2-Diacyl-sn-glycerol (dihexadecanoyl, n-C16:0) + Phosphatidylethanolamine(18:2(9Z,12Z)/16:0) => 1-18:2(9Z,12Z)-2-lysophosphatidylethanolamine + Triacylglycerol (16:0/16:0/16:0)  (cytosol)
   Genes: CylT024712-RA or CylT028751-RA
   Note: Reaction included by getModelFromHomology

465. Phospholipid: diacylglycerol acyltransferase (16:0/20:5(5Z,8Z,11Z,14Z,17Z)/20:4(5Z,8Z,11Z,14Z))
   1,2-Diacyl-sn-glycerol(16:0/20:5(5Z,8Z,11Z,14Z,17Z)) + Phosphatidylcholine(14:0/20:4(5Z,8Z,11Z,14Z)) => 1-14:0-2-lysophosphatidylcholine + Triacylglycerol (16:0/20:5(5Z,8Z,11Z,14Z,17Z)/20:4(5Z,8Z,11Z,14Z))  (cytosol)
   Genes: CylT024712-RA or CylT028751-RA
   Note: Reaction included by getModelFromHomology

466. Phospholipid: diacylglycerol acyltransferase (16:0/20:5(5Z,8Z,11Z,14Z,17Z)/20:4(5Z,8Z,11Z,14Z))
   1,2-Diacyl-sn-glycerol(16:0/20:5(5Z,8Z,11Z,14Z,17Z)) + Phosphatidylcholine(16:0/20:4(5Z,8Z,11Z,14Z)) => 1-16:0-2-lysophosphatidylcholine + Triacylglycerol (16:0/20:5(5Z,8Z,11Z,14Z,17Z)/20:4(5Z,8Z,11Z,14Z))  (cytosol)
   Genes: CylT024712-RA or CylT028751-RA
   Note: Reaction included by getModelFromHomology

467. Phospholipid: diacylglycerol acyltransferase (16:0/20:5(5Z,8Z,11Z,14Z,17Z)/20:4(5Z,8Z,11Z,14Z))
   1,2-Diacyl-sn-glycerol(16:0/20:5(5Z,8Z,11Z,14Z,17Z)) + Phosphatidylcholine(16:1(9Z)/20:4(5Z,8Z,11Z,14Z)) => 1-16:1(9Z)-2-lysophosphatidylcholine + Triacylglycerol (16:0/20:5(5Z,8Z,11Z,14Z,17Z)/20:4(5Z,8Z,11Z,14Z))  (cytosol)
   Genes: CylT024712-RA or CylT028751-RA
   Note: Reaction included by getModelFromHomology

468. Phospholipid: diacylglycerol acyltransferase (16:0/20:5(5Z,8Z,11Z,14Z,17Z)/20:4(5Z,8Z,11Z,14Z))
   1,2-Diacyl-sn-glycerol(16:0/20:5(5Z,8Z,11Z,14Z,17Z)) + Phosphatidylcholine(18:0/20:4(5Z,8Z,11Z,14Z)) => 1-18:0-2-lysophosphatidylcholine + Triacylglycerol (16:0/20:5(5Z,8Z,11Z,14Z,17Z)/20:4(5Z,8Z,11Z,14Z))  (cytosol)
   Genes: CylT024712-RA or CylT028751-RA
   Note: Reaction included by getModelFromHomology

469. Phospholipid: diacylglycerol acyltransferase (16:0/20:5(5Z,8Z,11Z,14Z,17Z)/20:4(5Z,8Z,11Z,14Z))
   1,2-Diacyl-sn-glycerol(16:0/20:5(5Z,8Z,11Z,14Z,17Z)) + Phosphatidylcholine(18:2(9Z,12Z)/20:4(5Z,8Z,11Z,14Z)) => 1-18:2(9Z,12Z)-2-lysophosphatidylcholine + Triacylglycerol (16:0/20:5(5Z,8Z,11Z,14Z,17Z)/20:4(5Z,8Z,11Z,14Z))  (cytosol)
   Genes: CylT024712-RA or CylT028751-RA
   Note: Reaction included by getModelFromHomology

470. Phospholipid: diacylglycerol acyltransferase (16:0/20:5(5Z,8Z,11Z,14Z,17Z)/20:4(5Z,8Z,11Z,14Z))
   1,2-Diacyl-sn-glycerol(16:0/20:5(5Z,8Z,11Z,14Z,17Z)) + Phosphatidylcholine(18:1(9Z)/20:4(5Z,8Z,11Z,14Z)) => 1-18:1(9Z)-2-lysophosphatidylcholine + Triacylglycerol (16:0/20:5(5Z,8Z,11Z,14Z,17Z)/20:4(5Z,8Z,11Z,14Z))  (cytosol)
   Genes: CylT024712-RA or CylT028751-RA
   Note: Reaction included by getModelFromHomology

471. Phospholipid: diacylglycerol acyltransferase (16:0/20:5(5Z,8Z,11Z,14Z,17Z)/20:4(5Z,8Z,11Z,14Z))
   1,2-Diacyl-sn-glycerol(16:0/20:5(5Z,8Z,11Z,14Z,17Z)) + Phosphatidylcholine(20:5(5Z,8Z,11Z,14Z,17Z)/20:4(5Z,8Z,11Z,14Z)) => 1-20:5(5Z,8Z,11Z,14Z,17Z)-2-lysophosphatidylcholine + Triacylglycerol (16:0/20:5(5Z,8Z,11Z,14Z,17Z)/20:4(5Z,8Z,11Z,14Z))  (cytosol)
   Genes: CylT024712-RA or CylT028751-RA
   Note: Reaction included by getModelFromHomology

472. Phospholipid: diacylglycerol acyltransferase (16:0/20:5(5Z,8Z,11Z,14Z,17Z)/20:4(5Z,8Z,11Z,14Z))
   1,2-Diacyl-sn-glycerol(16:0/20:5(5Z,8Z,11Z,14Z,17Z)) + Phosphatidylcholine(22:6(4Z,7Z,10Z,13Z,16Z,19Z)/20:4(5Z,8Z,11Z,14Z)) => 1-22:6(4Z,7Z,10Z,13Z,16Z,19Z)-2-lysophosphatidylcholine + Triacylglycerol (16:0/20:5(5Z,8Z,11Z,14Z,17Z)/20:4(5Z,8Z,11Z,14Z))  (cytosol)
   Genes: CylT024712-RA or CylT028751-RA
   Note: Reaction included by getModelFromHomology

473. Phospholipid: diacylglycerol acyltransferase (16:0/20:5(5Z,8Z,11Z,14Z,17Z)/20:4(5Z,8Z,11Z,14Z))
   1,2-Diacyl-sn-glycerol(16:0/20:5(5Z,8Z,11Z,14Z,17Z)) + Phosphatidylethanolamine(14:0/20:4(5Z,8Z,11Z,14Z)) => 1-Acyl-sn-glycero-3-phosphoethanolamine (n-C14:0) + Triacylglycerol (16:0/20:5(5Z,8Z,11Z,14Z,17Z)/20:4(5Z,8Z,11Z,14Z))  (cytosol)
   Genes: CylT024712-RA or CylT028751-RA
   Note: Reaction included by getModelFromHomology

474. Phospholipid: diacylglycerol acyltransferase (16:0/20:5(5Z,8Z,11Z,14Z,17Z)/20:4(5Z,8Z,11Z,14Z))
   1,2-Diacyl-sn-glycerol(16:0/20:5(5Z,8Z,11Z,14Z,17Z)) + Phosphatidylethanolamine(16:0/20:4(5Z,8Z,11Z,14Z)) => 1-Acyl-sn-glycero-3-phosphoethanolamine (n-C16:0) + Triacylglycerol (16:0/20:5(5Z,8Z,11Z,14Z,17Z)/20:4(5Z,8Z,11Z,14Z))  (cytosol)
   Genes: CylT024712-RA or CylT028751-RA
   Note: Reaction included by getModelFromHomology

475. Phospholipid: diacylglycerol acyltransferase (16:0/20:5(5Z,8Z,11Z,14Z,17Z)/20:4(5Z,8Z,11Z,14Z))
   1,2-Diacyl-sn-glycerol(16:0/20:5(5Z,8Z,11Z,14Z,17Z)) + Phosphatidylethanolamine(16:1(9Z)/20:4(5Z,8Z,11Z,14Z)) => 1-Acyl-sn-glycero-3-phosphoethanolamine (n-C16:1) + Triacylglycerol (16:0/20:5(5Z,8Z,11Z,14Z,17Z)/20:4(5Z,8Z,11Z,14Z))  (cytosol)
   Genes: CylT024712-RA or CylT028751-RA
   Note: Reaction included by getModelFromHomology

476. Phospholipid: diacylglycerol acyltransferase (16:0/20:5(5Z,8Z,11Z,14Z,17Z)/20:4(5Z,8Z,11Z,14Z))
   1,2-Diacyl-sn-glycerol(16:0/20:5(5Z,8Z,11Z,14Z,17Z)) + Phosphatidylethanolamine(18:0/20:4(5Z,8Z,11Z,14Z)) => 1-Acyl-sn-glycero-3-phosphoethanolamine (n-C18:0) + Triacylglycerol (16:0/20:5(5Z,8Z,11Z,14Z,17Z)/20:4(5Z,8Z,11Z,14Z))  (cytosol)
   Genes: CylT024712-RA or CylT028751-RA
   Note: Reaction included by getModelFromHomology

477. Phospholipid: diacylglycerol acyltransferase (16:0/20:5(5Z,8Z,11Z,14Z,17Z)/20:4(5Z,8Z,11Z,14Z))
   1,2-Diacyl-sn-glycerol(16:0/20:5(5Z,8Z,11Z,14Z,17Z)) + Phosphatidylethanolamine(18:2(9Z,12Z)/20:4(5Z,8Z,11Z,14Z)) => 1-18:2(9Z,12Z)-2-lysophosphatidylethanolamine + Triacylglycerol (16:0/20:5(5Z,8Z,11Z,14Z,17Z)/20:4(5Z,8Z,11Z,14Z))  (cytosol)
   Genes: CylT024712-RA or CylT028751-RA
   Note: Reaction included by getModelFromHomology

478. Phospholipid: diacylglycerol acyltransferase (16:0/20:5(5Z,8Z,11Z,14Z,17Z)/20:4(5Z,8Z,11Z,14Z))
   1,2-Diacyl-sn-glycerol(16:0/20:5(5Z,8Z,11Z,14Z,17Z)) + Phosphatidylethanolamine(18:1(9Z)/20:4(5Z,8Z,11Z,14Z)) => 1-Acyl-sn-glycero-3-phosphoethanolamine (n-C18:1) + Triacylglycerol (16:0/20:5(5Z,8Z,11Z,14Z,17Z)/20:4(5Z,8Z,11Z,14Z))  (cytosol)
   Genes: CylT024712-RA or CylT028751-RA
   Note: Reaction included by getModelFromHomology

479. Phospholipid: diacylglycerol acyltransferase (16:0/20:5(5Z,8Z,11Z,14Z,17Z)/20:4(5Z,8Z,11Z,14Z))
   1,2-Diacyl-sn-glycerol(16:0/20:5(5Z,8Z,11Z,14Z,17Z)) + Phosphatidylethanolamine(20:5(5Z,8Z,11Z,14Z,17Z)/20:4(5Z,8Z,11Z,14Z)) => 1-20:5(5Z,8Z,11Z,14Z,17Z)-2-lysophosphatidylethanolamine + Triacylglycerol (16:0/20:5(5Z,8Z,11Z,14Z,17Z)/20:4(5Z,8Z,11Z,14Z))  (cytosol)
   Genes: CylT024712-RA or CylT028751-RA
   Note: Reaction included by getModelFromHomology

480. Phospholipid: diacylglycerol acyltransferase (16:0/20:5(5Z,8Z,11Z,14Z,17Z)/20:4(5Z,8Z,11Z,14Z))
   1,2-Diacyl-sn-glycerol(16:0/20:5(5Z,8Z,11Z,14Z,17Z)) + Phosphatidylethanolamine(22:6(4Z,7Z,10Z,13Z,16Z,19Z)/20:4(5Z,8Z,11Z,14Z)) => 1-22:6(4Z,7Z,10Z,13Z,16Z,19Z)-2-lysophosphatidylethanolamine + Triacylglycerol (16:0/20:5(5Z,8Z,11Z,14Z,17Z)/20:4(5Z,8Z,11Z,14Z))  (cytosol)
   Genes: CylT024712-RA or CylT028751-RA
   Note: Reaction included by getModelFromHomology

481. Phospholipid: diacylglycerol acyltransferase (16:0/20:5(5Z,8Z,11Z,14Z,17Z)/18:3(6Z,9Z,12Z))
   1,2-Diacyl-sn-glycerol(16:0/20:5(5Z,8Z,11Z,14Z,17Z)) + Phosphatidylcholine(14:0/18:3(6Z,9Z,12Z)) => 1-14:0-2-lysophosphatidylcholine + Triacylglycerol (16:0/20:5(5Z,8Z,11Z,14Z,17Z)/18:3(6Z,9Z,12Z))  (cytosol)
   Genes: CylT024712-RA or CylT028751-RA
   Note: Reaction included by getModelFromHomology

482. Phospholipid: diacylglycerol acyltransferase (16:0/20:5(5Z,8Z,11Z,14Z,17Z)/18:3(6Z,9Z,12Z))
   1,2-Diacyl-sn-glycerol(16:0/20:5(5Z,8Z,11Z,14Z,17Z)) + Phosphatidylcholine(16:0/18:3(6Z,9Z,12Z)) => 1-16:0-2-lysophosphatidylcholine + Triacylglycerol (16:0/20:5(5Z,8Z,11Z,14Z,17Z)/18:3(6Z,9Z,12Z))  (cytosol)
   Genes: CylT024712-RA or CylT028751-RA
   Note: Reaction included by getModelFromHomology

483. Phospholipid: diacylglycerol acyltransferase (16:0/20:5(5Z,8Z,11Z,14Z,17Z)/18:3(6Z,9Z,12Z))
   1,2-Diacyl-sn-glycerol(16:0/20:5(5Z,8Z,11Z,14Z,17Z)) + Phosphatidylcholine(16:1(9Z)/18:3(6Z,9Z,12Z)) => 1-16:1(9Z)-2-lysophosphatidylcholine + Triacylglycerol (16:0/20:5(5Z,8Z,11Z,14Z,17Z)/18:3(6Z,9Z,12Z))  (cytosol)
   Genes: CylT024712-RA or CylT028751-RA
   Note: Reaction included by getModelFromHomology

484. Phospholipid: diacylglycerol acyltransferase (16:0/20:5(5Z,8Z,11Z,14Z,17Z)/18:3(6Z,9Z,12Z))
   1,2-Diacyl-sn-glycerol(16:0/20:5(5Z,8Z,11Z,14Z,17Z)) + Phosphatidylcholine(18:0/18:3(6Z,9Z,12Z)) => 1-18:0-2-lysophosphatidylcholine + Triacylglycerol (16:0/20:5(5Z,8Z,11Z,14Z,17Z)/18:3(6Z,9Z,12Z))  (cytosol)
   Genes: CylT024712-RA or CylT028751-RA
   Note: Reaction included by getModelFromHomology

485. Phospholipid: diacylglycerol acyltransferase (16:0/20:5(5Z,8Z,11Z,14Z,17Z)/18:3(6Z,9Z,12Z))
   1,2-Diacyl-sn-glycerol(16:0/20:5(5Z,8Z,11Z,14Z,17Z)) + Phosphatidylcholine(18:2(9Z,12Z)/18:3(6Z,9Z,12Z)) => 1-18:2(9Z,12Z)-2-lysophosphatidylcholine + Triacylglycerol (16:0/20:5(5Z,8Z,11Z,14Z,17Z)/18:3(6Z,9Z,12Z))  (cytosol)
   Genes: CylT024712-RA or CylT028751-RA
   Note: Reaction included by getModelFromHomology

486. Phospholipid: diacylglycerol acyltransferase (16:0/20:5(5Z,8Z,11Z,14Z,17Z)/18:3(6Z,9Z,12Z))
   1,2-Diacyl-sn-glycerol(16:0/20:5(5Z,8Z,11Z,14Z,17Z)) + Phosphatidylcholine(18:1(9Z)/18:3(6Z,9Z,12Z)) => 1-18:1(9Z)-2-lysophosphatidylcholine + Triacylglycerol (16:0/20:5(5Z,8Z,11Z,14Z,17Z)/18:3(6Z,9Z,12Z))  (cytosol)
   Genes: CylT024712-RA or CylT028751-RA
   Note: Reaction included by getModelFromHomology

487. Phospholipid: diacylglycerol acyltransferase (16:0/20:5(5Z,8Z,11Z,14Z,17Z)/18:3(6Z,9Z,12Z))
   1,2-Diacyl-sn-glycerol(16:0/20:5(5Z,8Z,11Z,14Z,17Z)) + Phosphatidylcholine(20:5(5Z,8Z,11Z,14Z,17Z)/18:3(6Z,9Z,12Z)) => 1-20:5(5Z,8Z,11Z,14Z,17Z)-2-lysophosphatidylcholine + Triacylglycerol (16:0/20:5(5Z,8Z,11Z,14Z,17Z)/18:3(6Z,9Z,12Z))  (cytosol)
   Genes: CylT024712-RA or CylT028751-RA
   Note: Reaction included by getModelFromHomology

488. Phospholipid: diacylglycerol acyltransferase (16:0/20:5(5Z,8Z,11Z,14Z,17Z)/18:3(6Z,9Z,12Z))
   1,2-Diacyl-sn-glycerol(16:0/20:5(5Z,8Z,11Z,14Z,17Z)) + Phosphatidylcholine(22:6(4Z,7Z,10Z,13Z,16Z,19Z)/18:3(6Z,9Z,12Z)) => 1-22:6(4Z,7Z,10Z,13Z,16Z,19Z)-2-lysophosphatidylcholine + Triacylglycerol (16:0/20:5(5Z,8Z,11Z,14Z,17Z)/18:3(6Z,9Z,12Z))  (cytosol)
   Genes: CylT024712-RA or CylT028751-RA
   Note: Reaction included by getModelFromHomology

489. Phospholipid: diacylglycerol acyltransferase (16:0/20:5(5Z,8Z,11Z,14Z,17Z)/18:3(6Z,9Z,12Z))
   1,2-Diacyl-sn-glycerol(16:0/20:5(5Z,8Z,11Z,14Z,17Z)) + Phosphatidylethanolamine(14:0/18:3(6Z,9Z,12Z)) => 1-Acyl-sn-glycero-3-phosphoethanolamine (n-C14:0) + Triacylglycerol (16:0/20:5(5Z,8Z,11Z,14Z,17Z)/18:3(6Z,9Z,12Z))  (cytosol)
   Genes: CylT024712-RA or CylT028751-RA
   Note: Reaction included by getModelFromHomology

490. Phospholipid: diacylglycerol acyltransferase (16:0/20:5(5Z,8Z,11Z,14Z,17Z)/18:3(6Z,9Z,12Z))
   1,2-Diacyl-sn-glycerol(16:0/20:5(5Z,8Z,11Z,14Z,17Z)) + Phosphatidylethanolamine(16:0/18:3(6Z,9Z,12Z)) => 1-Acyl-sn-glycero-3-phosphoethanolamine (n-C16:0) + Triacylglycerol (16:0/20:5(5Z,8Z,11Z,14Z,17Z)/18:3(6Z,9Z,12Z))  (cytosol)
   Genes: CylT024712-RA or CylT028751-RA
   Note: Reaction included by getModelFromHomology

491. Phospholipid: diacylglycerol acyltransferase (16:0/20:5(5Z,8Z,11Z,14Z,17Z)/18:3(6Z,9Z,12Z))
   1,2-Diacyl-sn-glycerol(16:0/20:5(5Z,8Z,11Z,14Z,17Z)) + Phosphatidylethanolamine(16:1(9Z)/18:3(6Z,9Z,12Z)) => 1-Acyl-sn-glycero-3-phosphoethanolamine (n-C16:1) + Triacylglycerol (16:0/20:5(5Z,8Z,11Z,14Z,17Z)/18:3(6Z,9Z,12Z))  (cytosol)
   Genes: CylT024712-RA or CylT028751-RA
   Note: Reaction included by getModelFromHomology

492. Phospholipid: diacylglycerol acyltransferase (16:0/20:5(5Z,8Z,11Z,14Z,17Z)/18:3(6Z,9Z,12Z))
   1,2-Diacyl-sn-glycerol(16:0/20:5(5Z,8Z,11Z,14Z,17Z)) + Phosphatidylethanolamine(18:0/18:3(6Z,9Z,12Z)) => 1-Acyl-sn-glycero-3-phosphoethanolamine (n-C18:0) + Triacylglycerol (16:0/20:5(5Z,8Z,11Z,14Z,17Z)/18:3(6Z,9Z,12Z))  (cytosol)
   Genes: CylT024712-RA or CylT028751-RA
   Note: Reaction included by getModelFromHomology

493. Phospholipid: diacylglycerol acyltransferase (16:0/20:5(5Z,8Z,11Z,14Z,17Z)/18:3(6Z,9Z,12Z))
   1,2-Diacyl-sn-glycerol(16:0/20:5(5Z,8Z,11Z,14Z,17Z)) + Phosphatidylethanolamine(18:2(9Z,12Z)/18:3(6Z,9Z,12Z)) => 1-18:2(9Z,12Z)-2-lysophosphatidylethanolamine + Triacylglycerol (16:0/20:5(5Z,8Z,11Z,14Z,17Z)/18:3(6Z,9Z,12Z))  (cytosol)
   Genes: CylT024712-RA or CylT028751-RA
   Note: Reaction included by getModelFromHomology

494. Phospholipid: diacylglycerol acyltransferase (16:0/20:5(5Z,8Z,11Z,14Z,17Z)/18:3(6Z,9Z,12Z))
   1,2-Diacyl-sn-glycerol(16:0/20:5(5Z,8Z,11Z,14Z,17Z)) + Phosphatidylethanolamine(18:1(9Z)/18:3(6Z,9Z,12Z)) => 1-Acyl-sn-glycero-3-phosphoethanolamine (n-C18:1) + Triacylglycerol (16:0/20:5(5Z,8Z,11Z,14Z,17Z)/18:3(6Z,9Z,12Z))  (cytosol)
   Genes: CylT024712-RA or CylT028751-RA
   Note: Reaction included by getModelFromHomology

495. Phospholipid: diacylglycerol acyltransferase (16:0/20:5(5Z,8Z,11Z,14Z,17Z)/18:3(6Z,9Z,12Z))
   1,2-Diacyl-sn-glycerol(16:0/20:5(5Z,8Z,11Z,14Z,17Z)) + Phosphatidylethanolamine(20:5(5Z,8Z,11Z,14Z,17Z)/18:3(6Z,9Z,12Z)) => 1-20:5(5Z,8Z,11Z,14Z,17Z)-2-lysophosphatidylethanolamine + Triacylglycerol (16:0/20:5(5Z,8Z,11Z,14Z,17Z)/18:3(6Z,9Z,12Z))  (cytosol)
   Genes: CylT024712-RA or CylT028751-RA
   Note: Reaction included by getModelFromHomology

496. Phospholipid: diacylglycerol acyltransferase (16:0/20:5(5Z,8Z,11Z,14Z,17Z)/18:3(6Z,9Z,12Z))
   1,2-Diacyl-sn-glycerol(16:0/20:5(5Z,8Z,11Z,14Z,17Z)) + Phosphatidylethanolamine(22:6(4Z,7Z,10Z,13Z,16Z,19Z)/18:3(6Z,9Z,12Z)) => 1-22:6(4Z,7Z,10Z,13Z,16Z,19Z)-2-lysophosphatidylethanolamine + Triacylglycerol (16:0/20:5(5Z,8Z,11Z,14Z,17Z)/18:3(6Z,9Z,12Z))  (cytosol)
   Genes: CylT024712-RA or CylT028751-RA
   Note: Reaction included by getModelFromHomology

497. Phospholipid: diacylglycerol acyltransferase (16:1(9Z)/16:1(9Z)/18:3(6Z,9Z,12Z))
   1,2-Diacyl-sn-glycerol (dihexadec-9-enoyl, n-C16:1) + Phosphatidylcholine(14:0/18:3(6Z,9Z,12Z)) => 1-14:0-2-lysophosphatidylcholine + Triacylglycerol (16:1(9Z)/16:1(9Z)/18:3(6Z,9Z,12Z))  (cytosol)
   Genes: CylT024712-RA or CylT028751-RA
   Note: Reaction included by getModelFromHomology

498. Phospholipid: diacylglycerol acyltransferase (16:1(9Z)/16:1(9Z)/18:3(6Z,9Z,12Z))
   1,2-Diacyl-sn-glycerol (dihexadec-9-enoyl, n-C16:1) + Phosphatidylcholine(16:0/18:3(6Z,9Z,12Z)) => 1-16:0-2-lysophosphatidylcholine + Triacylglycerol (16:1(9Z)/16:1(9Z)/18:3(6Z,9Z,12Z))  (cytosol)
   Genes: CylT024712-RA or CylT028751-RA
   Note: Reaction included by getModelFromHomology

499. Phospholipid: diacylglycerol acyltransferase (16:1(9Z)/16:1(9Z)/18:3(6Z,9Z,12Z))
   1,2-Diacyl-sn-glycerol (dihexadec-9-enoyl, n-C16:1) + Phosphatidylcholine(16:1(9Z)/18:3(6Z,9Z,12Z)) => 1-16:1(9Z)-2-lysophosphatidylcholine + Triacylglycerol (16:1(9Z)/16:1(9Z)/18:3(6Z,9Z,12Z))  (cytosol)
   Genes: CylT024712-RA or CylT028751-RA
   Note: Reaction included by getModelFromHomology

500. Phospholipid: diacylglycerol acyltransferase (16:1(9Z)/16:1(9Z)/18:3(6Z,9Z,12Z))
   1,2-Diacyl-sn-glycerol (dihexadec-9-enoyl, n-C16:1) + Phosphatidylcholine(18:0/18:3(6Z,9Z,12Z)) => 1-18:0-2-lysophosphatidylcholine + Triacylglycerol (16:1(9Z)/16:1(9Z)/18:3(6Z,9Z,12Z))  (cytosol)
   Genes: CylT024712-RA or CylT028751-RA
   Note: Reaction included by getModelFromHomology

501. Phospholipid: diacylglycerol acyltransferase (16:1(9Z)/16:1(9Z)/18:3(6Z,9Z,12Z))
   1,2-Diacyl-sn-glycerol (dihexadec-9-enoyl, n-C16:1) + Phosphatidylcholine(18:2(9Z,12Z)/18:3(6Z,9Z,12Z)) => 1-18:2(9Z,12Z)-2-lysophosphatidylcholine + Triacylglycerol (16:1(9Z)/16:1(9Z)/18:3(6Z,9Z,12Z))  (cytosol)
   Genes: CylT024712-RA or CylT028751-RA
   Note: Reaction included by getModelFromHomology

502. Phospholipid: diacylglycerol acyltransferase (16:1(9Z)/16:1(9Z)/18:3(6Z,9Z,12Z))
   1,2-Diacyl-sn-glycerol (dihexadec-9-enoyl, n-C16:1) + Phosphatidylcholine(18:1(9Z)/18:3(6Z,9Z,12Z)) => 1-18:1(9Z)-2-lysophosphatidylcholine + Triacylglycerol (16:1(9Z)/16:1(9Z)/18:3(6Z,9Z,12Z))  (cytosol)
   Genes: CylT024712-RA or CylT028751-RA
   Note: Reaction included by getModelFromHomology

503. Phospholipid: diacylglycerol acyltransferase (16:1(9Z)/16:1(9Z)/18:3(6Z,9Z,12Z))
   1,2-Diacyl-sn-glycerol (dihexadec-9-enoyl, n-C16:1) + Phosphatidylcholine(20:5(5Z,8Z,11Z,14Z,17Z)/18:3(6Z,9Z,12Z)) => 1-20:5(5Z,8Z,11Z,14Z,17Z)-2-lysophosphatidylcholine + Triacylglycerol (16:1(9Z)/16:1(9Z)/18:3(6Z,9Z,12Z))  (cytosol)
   Genes: CylT024712-RA or CylT028751-RA
   Note: Reaction included by getModelFromHomology

504. Phospholipid: diacylglycerol acyltransferase (16:1(9Z)/16:1(9Z)/18:3(6Z,9Z,12Z))
   1,2-Diacyl-sn-glycerol (dihexadec-9-enoyl, n-C16:1) + Phosphatidylcholine(22:6(4Z,7Z,10Z,13Z,16Z,19Z)/18:3(6Z,9Z,12Z)) => 1-22:6(4Z,7Z,10Z,13Z,16Z,19Z)-2-lysophosphatidylcholine + Triacylglycerol (16:1(9Z)/16:1(9Z)/18:3(6Z,9Z,12Z))  (cytosol)
   Genes: CylT024712-RA or CylT028751-RA
   Note: Reaction included by getModelFromHomology

505. Phospholipid: diacylglycerol acyltransferase (16:1(9Z)/16:1(9Z)/18:3(6Z,9Z,12Z))
   1,2-Diacyl-sn-glycerol (dihexadec-9-enoyl, n-C16:1) + Phosphatidylethanolamine(14:0/18:3(6Z,9Z,12Z)) => 1-Acyl-sn-glycero-3-phosphoethanolamine (n-C14:0) + Triacylglycerol (16:1(9Z)/16:1(9Z)/18:3(6Z,9Z,12Z))  (cytosol)
   Genes: CylT024712-RA or CylT028751-RA
   Note: Reaction included by getModelFromHomology

506. Phospholipid: diacylglycerol acyltransferase (16:1(9Z)/16:1(9Z)/18:3(6Z,9Z,12Z))
   1,2-Diacyl-sn-glycerol (dihexadec-9-enoyl, n-C16:1) + Phosphatidylethanolamine(16:0/18:3(6Z,9Z,12Z)) => 1-Acyl-sn-glycero-3-phosphoethanolamine (n-C16:0) + Triacylglycerol (16:1(9Z)/16:1(9Z)/18:3(6Z,9Z,12Z))  (cytosol)
   Genes: CylT024712-RA or CylT028751-RA
   Note: Reaction included by getModelFromHomology

507. Phospholipid: diacylglycerol acyltransferase (16:1(9Z)/16:1(9Z)/18:3(6Z,9Z,12Z))
   1,2-Diacyl-sn-glycerol (dihexadec-9-enoyl, n-C16:1) + Phosphatidylethanolamine(16:1(9Z)/18:3(6Z,9Z,12Z)) => 1-Acyl-sn-glycero-3-phosphoethanolamine (n-C16:1) + Triacylglycerol (16:1(9Z)/16:1(9Z)/18:3(6Z,9Z,12Z))  (cytosol)
   Genes: CylT024712-RA or CylT028751-RA
   Note: Reaction included by getModelFromHomology

508. Phospholipid: diacylglycerol acyltransferase (16:1(9Z)/16:1(9Z)/18:3(6Z,9Z,12Z))
   1,2-Diacyl-sn-glycerol (dihexadec-9-enoyl, n-C16:1) + Phosphatidylethanolamine(18:0/18:3(6Z,9Z,12Z)) => 1-Acyl-sn-glycero-3-phosphoethanolamine (n-C18:0) + Triacylglycerol (16:1(9Z)/16:1(9Z)/18:3(6Z,9Z,12Z))  (cytosol)
   Genes: CylT024712-RA or CylT028751-RA
   Note: Reaction included by getModelFromHomology

509. Phospholipid: diacylglycerol acyltransferase (16:1(9Z)/16:1(9Z)/18:3(6Z,9Z,12Z))
   1,2-Diacyl-sn-glycerol (dihexadec-9-enoyl, n-C16:1) + Phosphatidylethanolamine(18:2(9Z,12Z)/18:3(6Z,9Z,12Z)) => 1-18:2(9Z,12Z)-2-lysophosphatidylethanolamine + Triacylglycerol (16:1(9Z)/16:1(9Z)/18:3(6Z,9Z,12Z))  (cytosol)
   Genes: CylT024712-RA or CylT028751-RA
   Note: Reaction included by getModelFromHomology

510. Phospholipid: diacylglycerol acyltransferase (16:1(9Z)/16:1(9Z)/18:3(6Z,9Z,12Z))
   1,2-Diacyl-sn-glycerol (dihexadec-9-enoyl, n-C16:1) + Phosphatidylethanolamine(18:1(9Z)/18:3(6Z,9Z,12Z)) => 1-Acyl-sn-glycero-3-phosphoethanolamine (n-C18:1) + Triacylglycerol (16:1(9Z)/16:1(9Z)/18:3(6Z,9Z,12Z))  (cytosol)
   Genes: CylT024712-RA or CylT028751-RA
   Note: Reaction included by getModelFromHomology

511. Phospholipid: diacylglycerol acyltransferase (16:1(9Z)/16:1(9Z)/18:3(6Z,9Z,12Z))
   1,2-Diacyl-sn-glycerol (dihexadec-9-enoyl, n-C16:1) + Phosphatidylethanolamine(20:5(5Z,8Z,11Z,14Z,17Z)/18:3(6Z,9Z,12Z)) => 1-20:5(5Z,8Z,11Z,14Z,17Z)-2-lysophosphatidylethanolamine + Triacylglycerol (16:1(9Z)/16:1(9Z)/18:3(6Z,9Z,12Z))  (cytosol)
   Genes: CylT024712-RA or CylT028751-RA
   Note: Reaction included by getModelFromHomology

512. Phospholipid: diacylglycerol acyltransferase (16:1(9Z)/16:1(9Z)/18:3(6Z,9Z,12Z))
   1,2-Diacyl-sn-glycerol (dihexadec-9-enoyl, n-C16:1) + Phosphatidylethanolamine(22:6(4Z,7Z,10Z,13Z,16Z,19Z)/18:3(6Z,9Z,12Z)) => 1-22:6(4Z,7Z,10Z,13Z,16Z,19Z)-2-lysophosphatidylethanolamine + Triacylglycerol (16:1(9Z)/16:1(9Z)/18:3(6Z,9Z,12Z))  (cytosol)
   Genes: CylT024712-RA or CylT028751-RA
   Note: Reaction included by getModelFromHomology

513. Phospholipid: diacylglycerol acyltransferase (16:0/20:5(5Z,8Z,11Z,14Z,17Z)/22:6(4Z,7Z,10Z,13Z,16Z,19Z))
   1,2-Diacyl-sn-glycerol(16:0/20:5(5Z,8Z,11Z,14Z,17Z)) + Phosphatidylcholine(14:0/22:6(4Z,7Z,10Z,13Z,16Z,19Z)) => 1-14:0-2-lysophosphatidylcholine + Triacylglycerol (16:0/20:5(5Z,8Z,11Z,14Z,17Z)/22:6(4Z,7Z,10Z,13Z,16Z,19Z))  (cytosol)
   Genes: CylT024712-RA or CylT028751-RA
   Note: Reaction included by getModelFromHomology

514. Phospholipid: diacylglycerol acyltransferase (16:0/20:5(5Z,8Z,11Z,14Z,17Z)/22:6(4Z,7Z,10Z,13Z,16Z,19Z))
   1,2-Diacyl-sn-glycerol(16:0/20:5(5Z,8Z,11Z,14Z,17Z)) + Phosphatidylcholine(16:0/22:6(4Z,7Z,10Z,13Z,16Z,19Z)) => 1-16:0-2-lysophosphatidylcholine + Triacylglycerol (16:0/20:5(5Z,8Z,11Z,14Z,17Z)/22:6(4Z,7Z,10Z,13Z,16Z,19Z))  (cytosol)
   Genes: CylT024712-RA or CylT028751-RA
   Note: Reaction included by getModelFromHomology

515. Phospholipid: diacylglycerol acyltransferase (16:0/20:5(5Z,8Z,11Z,14Z,17Z)/22:6(4Z,7Z,10Z,13Z,16Z,19Z))
   1,2-Diacyl-sn-glycerol(16:0/20:5(5Z,8Z,11Z,14Z,17Z)) + Phosphatidylcholine(16:1(9Z)/22:6(4Z,7Z,10Z,13Z,16Z,19Z)) => 1-16:1(9Z)-2-lysophosphatidylcholine + Triacylglycerol (16:0/20:5(5Z,8Z,11Z,14Z,17Z)/22:6(4Z,7Z,10Z,13Z,16Z,19Z))  (cytosol)
   Genes: CylT024712-RA or CylT028751-RA
   Note: Reaction included by getModelFromHomology

516. Phospholipid: diacylglycerol acyltransferase (16:0/20:5(5Z,8Z,11Z,14Z,17Z)/22:6(4Z,7Z,10Z,13Z,16Z,19Z))
   1,2-Diacyl-sn-glycerol(16:0/20:5(5Z,8Z,11Z,14Z,17Z)) + Phosphatidylcholine(18:0/22:6(4Z,7Z,10Z,13Z,16Z,19Z)) => 1-18:0-2-lysophosphatidylcholine + Triacylglycerol (16:0/20:5(5Z,8Z,11Z,14Z,17Z)/22:6(4Z,7Z,10Z,13Z,16Z,19Z))  (cytosol)
   Genes: CylT024712-RA or CylT028751-RA
   Note: Reaction included by getModelFromHomology

517. Phospholipid: diacylglycerol acyltransferase (16:0/20:5(5Z,8Z,11Z,14Z,17Z)/22:6(4Z,7Z,10Z,13Z,16Z,19Z))
   1,2-Diacyl-sn-glycerol(16:0/20:5(5Z,8Z,11Z,14Z,17Z)) + Phosphatidylcholine(18:1(9Z)/22:6(4Z,7Z,10Z,13Z,16Z,19Z)) => 1-18:1(9Z)-2-lysophosphatidylcholine + Triacylglycerol (16:0/20:5(5Z,8Z,11Z,14Z,17Z)/22:6(4Z,7Z,10Z,13Z,16Z,19Z))  (cytosol)
   Genes: CylT024712-RA or CylT028751-RA
   Note: Reaction included by getModelFromHomology

518. Phospholipid: diacylglycerol acyltransferase (16:0/20:5(5Z,8Z,11Z,14Z,17Z)/22:6(4Z,7Z,10Z,13Z,16Z,19Z))
   1,2-Diacyl-sn-glycerol(16:0/20:5(5Z,8Z,11Z,14Z,17Z)) + Phosphatidylcholine(20:5(5Z,8Z,11Z,14Z,17Z)/22:6(4Z,7Z,10Z,13Z,16Z,19Z)) => 1-20:5(5Z,8Z,11Z,14Z,17Z)-2-lysophosphatidylcholine + Triacylglycerol (16:0/20:5(5Z,8Z,11Z,14Z,17Z)/22:6(4Z,7Z,10Z,13Z,16Z,19Z))  (cytosol)
   Genes: CylT024712-RA or CylT028751-RA
   Note: Reaction included by getModelFromHomology

519. Phospholipid: diacylglycerol acyltransferase (16:0/20:5(5Z,8Z,11Z,14Z,17Z)/22:6(4Z,7Z,10Z,13Z,16Z,19Z))
   1,2-Diacyl-sn-glycerol(16:0/20:5(5Z,8Z,11Z,14Z,17Z)) + Phosphatidylcholine(22:6(4Z,7Z,10Z,13Z,16Z,19Z)/22:6(4Z,7Z,10Z,13Z,16Z,19Z)) => 1-22:6(4Z,7Z,10Z,13Z,16Z,19Z)-2-lysophosphatidylcholine + Triacylglycerol (16:0/20:5(5Z,8Z,11Z,14Z,17Z)/22:6(4Z,7Z,10Z,13Z,16Z,19Z))  (cytosol)
   Genes: CylT024712-RA or CylT028751-RA
   Note: Reaction included by getModelFromHomology

520. Phospholipid: diacylglycerol acyltransferase (16:0/20:5(5Z,8Z,11Z,14Z,17Z)/22:6(4Z,7Z,10Z,13Z,16Z,19Z))
   1,2-Diacyl-sn-glycerol(16:0/20:5(5Z,8Z,11Z,14Z,17Z)) + Phosphatidylcholine(18:2(9Z,12Z)/22:6(4Z,7Z,10Z,13Z,16Z,19Z)) => 1-18:2(9Z,12Z)-2-lysophosphatidylcholine + Triacylglycerol (16:0/20:5(5Z,8Z,11Z,14Z,17Z)/22:6(4Z,7Z,10Z,13Z,16Z,19Z))  (cytosol)
   Genes: CylT024712-RA or CylT028751-RA
   Note: Reaction included by getModelFromHomology

521. Phospholipid: diacylglycerol acyltransferase (16:0/20:5(5Z,8Z,11Z,14Z,17Z)/22:6(4Z,7Z,10Z,13Z,16Z,19Z))
   1,2-Diacyl-sn-glycerol(16:0/20:5(5Z,8Z,11Z,14Z,17Z)) + Phosphatidylethanolamine(14:0/22:6(4Z,7Z,10Z,13Z,16Z,19Z)) => 1-Acyl-sn-glycero-3-phosphoethanolamine (n-C14:0) + Triacylglycerol (16:0/20:5(5Z,8Z,11Z,14Z,17Z)/22:6(4Z,7Z,10Z,13Z,16Z,19Z))  (cytosol)
   Genes: CylT024712-RA or CylT028751-RA
   Note: Reaction included by getModelFromHomology

522. Phospholipid: diacylglycerol acyltransferase (16:0/20:5(5Z,8Z,11Z,14Z,17Z)/22:6(4Z,7Z,10Z,13Z,16Z,19Z))
   1,2-Diacyl-sn-glycerol(16:0/20:5(5Z,8Z,11Z,14Z,17Z)) + Phosphatidylethanolamine(16:0/22:6(4Z,7Z,10Z,13Z,16Z,19Z)) => 1-Acyl-sn-glycero-3-phosphoethanolamine (n-C16:0) + Triacylglycerol (16:0/20:5(5Z,8Z,11Z,14Z,17Z)/22:6(4Z,7Z,10Z,13Z,16Z,19Z))  (cytosol)
   Genes: CylT024712-RA or CylT028751-RA
   Note: Reaction included by getModelFromHomology

523. Phospholipid: diacylglycerol acyltransferase (16:0/20:5(5Z,8Z,11Z,14Z,17Z)/22:6(4Z,7Z,10Z,13Z,16Z,19Z))
   1,2-Diacyl-sn-glycerol(16:0/20:5(5Z,8Z,11Z,14Z,17Z)) + Phosphatidylethanolamine(16:1(9Z)/22:6(4Z,7Z,10Z,13Z,16Z,19Z)) => 1-Acyl-sn-glycero-3-phosphoethanolamine (n-C16:1) + Triacylglycerol (16:0/20:5(5Z,8Z,11Z,14Z,17Z)/22:6(4Z,7Z,10Z,13Z,16Z,19Z))  (cytosol)
   Genes: CylT024712-RA or CylT028751-RA
   Note: Reaction included by getModelFromHomology

524. Phospholipid: diacylglycerol acyltransferase (16:0/20:5(5Z,8Z,11Z,14Z,17Z)/22:6(4Z,7Z,10Z,13Z,16Z,19Z))
   1,2-Diacyl-sn-glycerol(16:0/20:5(5Z,8Z,11Z,14Z,17Z)) + Phosphatidylethanolamine(18:0/22:6(4Z,7Z,10Z,13Z,16Z,19Z)) => 1-Acyl-sn-glycero-3-phosphoethanolamine (n-C18:0) + Triacylglycerol (16:0/20:5(5Z,8Z,11Z,14Z,17Z)/22:6(4Z,7Z,10Z,13Z,16Z,19Z))  (cytosol)
   Genes: CylT024712-RA or CylT028751-RA
   Note: Reaction included by getModelFromHomology

525. Phospholipid: diacylglycerol acyltransferase (16:0/20:5(5Z,8Z,11Z,14Z,17Z)/22:6(4Z,7Z,10Z,13Z,16Z,19Z))
   1,2-Diacyl-sn-glycerol(16:0/20:5(5Z,8Z,11Z,14Z,17Z)) + Phosphatidylethanolamine(18:1(9Z)/22:6(4Z,7Z,10Z,13Z,16Z,19Z)) => 1-Acyl-sn-glycero-3-phosphoethanolamine (n-C18:1) + Triacylglycerol (16:0/20:5(5Z,8Z,11Z,14Z,17Z)/22:6(4Z,7Z,10Z,13Z,16Z,19Z))  (cytosol)
   Genes: CylT024712-RA or CylT028751-RA
   Note: Reaction included by getModelFromHomology

526. Phospholipid: diacylglycerol acyltransferase (16:0/20:5(5Z,8Z,11Z,14Z,17Z)/22:6(4Z,7Z,10Z,13Z,16Z,19Z))
   1,2-Diacyl-sn-glycerol(16:0/20:5(5Z,8Z,11Z,14Z,17Z)) + Phosphatidylethanolamine(20:5(5Z,8Z,11Z,14Z,17Z)/22:6(4Z,7Z,10Z,13Z,16Z,19Z)) => 1-20:5(5Z,8Z,11Z,14Z,17Z)-2-lysophosphatidylethanolamine + Triacylglycerol (16:0/20:5(5Z,8Z,11Z,14Z,17Z)/22:6(4Z,7Z,10Z,13Z,16Z,19Z))  (cytosol)
   Genes: CylT024712-RA or CylT028751-RA
   Note: Reaction included by getModelFromHomology

527. Phospholipid: diacylglycerol acyltransferase (16:0/20:5(5Z,8Z,11Z,14Z,17Z)/22:6(4Z,7Z,10Z,13Z,16Z,19Z))
   1,2-Diacyl-sn-glycerol(16:0/20:5(5Z,8Z,11Z,14Z,17Z)) + Phosphatidylethanolamine(22:6(4Z,7Z,10Z,13Z,16Z,19Z)/22:6(4Z,7Z,10Z,13Z,16Z,19Z)) => 1-22:6(4Z,7Z,10Z,13Z,16Z,19Z)-2-lysophosphatidylethanolamine + Triacylglycerol (16:0/20:5(5Z,8Z,11Z,14Z,17Z)/22:6(4Z,7Z,10Z,13Z,16Z,19Z))  (cytosol)
   Genes: CylT024712-RA or CylT028751-RA
   Note: Reaction included by getModelFromHomology

528. Phospholipid: diacylglycerol acyltransferase (16:0/20:5(5Z,8Z,11Z,14Z,17Z)/22:6(4Z,7Z,10Z,13Z,16Z,19Z))
   1,2-Diacyl-sn-glycerol(16:0/20:5(5Z,8Z,11Z,14Z,17Z)) + Phosphatidylethanolamine(18:2(9Z,12Z)/22:6(4Z,7Z,10Z,13Z,16Z,19Z)) => 1-18:2(9Z,12Z)-2-lysophosphatidylethanolamine + Triacylglycerol (16:0/20:5(5Z,8Z,11Z,14Z,17Z)/22:6(4Z,7Z,10Z,13Z,16Z,19Z))  (cytosol)
   Genes: CylT024712-RA or CylT028751-RA
   Note: Reaction included by getModelFromHomology

529. Phospholipid: diacylglycerol acyltransferase (16:0/20:5(5Z,8Z,11Z,14Z,17Z)/18:2(9Z,12Z))
   1,2-Diacyl-sn-glycerol(16:0/20:5(5Z,8Z,11Z,14Z,17Z)) + Phosphatidylcholine(14:0/18:2(9Z,12Z)) => 1-14:0-2-lysophosphatidylcholine + Triacylglycerol (16:0/20:5(5Z,8Z,11Z,14Z,17Z)/18:2(9Z,12Z))  (cytosol)
   Genes: CylT024712-RA or CylT028751-RA
   Note: Reaction included by getModelFromHomology

530. Phospholipid: diacylglycerol acyltransferase (16:0/20:5(5Z,8Z,11Z,14Z,17Z)/18:2(9Z,12Z))
   1,2-Diacyl-sn-glycerol(16:0/20:5(5Z,8Z,11Z,14Z,17Z)) + Phosphatidylcholine(16:0/18:2(9Z,12Z)) => 1-16:0-2-lysophosphatidylcholine + Triacylglycerol (16:0/20:5(5Z,8Z,11Z,14Z,17Z)/18:2(9Z,12Z))  (cytosol)
   Genes: CylT024712-RA or CylT028751-RA
   Note: Reaction included by getModelFromHomology

531. Phospholipid: diacylglycerol acyltransferase (16:0/20:5(5Z,8Z,11Z,14Z,17Z)/18:2(9Z,12Z))
   1,2-Diacyl-sn-glycerol(16:0/20:5(5Z,8Z,11Z,14Z,17Z)) + Phosphatidylcholine(16:1(9Z)/18:2(9Z,12Z)) => 1-16:1(9Z)-2-lysophosphatidylcholine + Triacylglycerol (16:0/20:5(5Z,8Z,11Z,14Z,17Z)/18:2(9Z,12Z))  (cytosol)
   Genes: CylT024712-RA or CylT028751-RA
   Note: Reaction included by getModelFromHomology

532. Phospholipid: diacylglycerol acyltransferase (16:0/20:5(5Z,8Z,11Z,14Z,17Z)/18:2(9Z,12Z))
   1,2-Diacyl-sn-glycerol(16:0/20:5(5Z,8Z,11Z,14Z,17Z)) + Phosphatidylcholine(18:0/18:2(9Z,12Z)) => 1-18:0-2-lysophosphatidylcholine + Triacylglycerol (16:0/20:5(5Z,8Z,11Z,14Z,17Z)/18:2(9Z,12Z))  (cytosol)
   Genes: CylT024712-RA or CylT028751-RA
   Note: Reaction included by getModelFromHomology

533. Phospholipid: diacylglycerol acyltransferase (16:0/20:5(5Z,8Z,11Z,14Z,17Z)/18:2(9Z,12Z))
   1,2-Diacyl-sn-glycerol(16:0/20:5(5Z,8Z,11Z,14Z,17Z)) + Phosphatidylcholine(18:2(9Z,12Z)/18:2(9Z,12Z)) => 1-18:2(9Z,12Z)-2-lysophosphatidylcholine + Triacylglycerol (16:0/20:5(5Z,8Z,11Z,14Z,17Z)/18:2(9Z,12Z))  (cytosol)
   Genes: CylT024712-RA or CylT028751-RA
   Note: Reaction included by getModelFromHomology

534. Phospholipid: diacylglycerol acyltransferase (16:0/20:5(5Z,8Z,11Z,14Z,17Z)/18:2(9Z,12Z))
   1,2-Diacyl-sn-glycerol(16:0/20:5(5Z,8Z,11Z,14Z,17Z)) + Phosphatidylcholine(18:1(9Z)/18:2(9Z,12Z)) => 1-18:1(9Z)-2-lysophosphatidylcholine + Triacylglycerol (16:0/20:5(5Z,8Z,11Z,14Z,17Z)/18:2(9Z,12Z))  (cytosol)
   Genes: CylT024712-RA or CylT028751-RA
   Note: Reaction included by getModelFromHomology

535. Phospholipid: diacylglycerol acyltransferase (16:0/20:5(5Z,8Z,11Z,14Z,17Z)/18:2(9Z,12Z))
   1,2-Diacyl-sn-glycerol(16:0/20:5(5Z,8Z,11Z,14Z,17Z)) + Phosphatidylcholine(20:5(5Z,8Z,11Z,14Z,17Z)/18:2(9Z,12Z)) => 1-20:5(5Z,8Z,11Z,14Z,17Z)-2-lysophosphatidylcholine + Triacylglycerol (16:0/20:5(5Z,8Z,11Z,14Z,17Z)/18:2(9Z,12Z))  (cytosol)
   Genes: CylT024712-RA or CylT028751-RA
   Note: Reaction included by getModelFromHomology

536. Phospholipid: diacylglycerol acyltransferase (16:0/20:5(5Z,8Z,11Z,14Z,17Z)/18:2(9Z,12Z))
   1,2-Diacyl-sn-glycerol(16:0/20:5(5Z,8Z,11Z,14Z,17Z)) + Phosphatidylcholine(22:6(4Z,7Z,10Z,13Z,16Z,19Z)/18:2(9Z,12Z)) => 1-22:6(4Z,7Z,10Z,13Z,16Z,19Z)-2-lysophosphatidylcholine + Triacylglycerol (16:0/20:5(5Z,8Z,11Z,14Z,17Z)/18:2(9Z,12Z))  (cytosol)
   Genes: CylT024712-RA or CylT028751-RA
   Note: Reaction included by getModelFromHomology